Reactions with no subsystem in an organism or community that the file does not name (part 9 of 24)
Subsystem of Mergem of CHO translated to metanetx (mergem v1.1.0) (natJimenez/eukaryo_methods), a genome-scale metabolic model of an organism or community that the file does not name. It holds 1635 reactions and 3137 genes.

reaction | equation | compartment | EC | gene rule | PMID
MNXR164395: RXN-19641 | tryptamine + secologanate → (3αS,21S)-strictosidinate + H2O | cytosol | - | gp_EGW__ZERO____SIX____EIGHT____SEVEN____SEVEN______FOUR____SIX______ONE__ | -
RXN-22966 | CMP-N-acetyl-β-neuraminate + a [protein with EGF-like domain]-3-O-[β-D-galactosyl-(1→4)-N-acteyl-β-D-glucosaminyl-(1→3)-α-L-fucosyl]-(L-serine/L-threonine) → CMP + a [protein with EGF-like domain]-3-O-[N-acetyl-α-neuraminyl-(2→3)-β-D-galactosyl-(1→4)-N-acteyl-β-D-glucosaminyl-(1→3)-α-L-fucosyl]-(L-serine/L-threonine) + H+ | cytosol | - | gp_EGW__ZERO____FOUR____ONE____ONE____FIVE______FOUR____SIX______ONE__ or gp_EGW__ONE____ONE____ONE____TWO____FIVE______FOUR____SIX______ONE__ or gp_EGW__ZERO____NINE____FIVE____ONE____FIVE______FOUR____SIX______ONE__ or gp_EGW__ONE____FOUR____FIVE____SEVEN____NINE______FOUR____SIX______ONE__ or gp_EGW__ONE____ZERO____EIGHT____FOUR____ONE______FOUR____SIX______ONE__ | -
MNXR116520: RXN-10790 | H2O + a factor VIIIa → 2 a peptide + 2 H+ | cytosol | - | gp_EGV__NINE____ONE____EIGHT____THREE____ZERO______FOUR____SIX______ONE__ | -
MNXR121190: trypsin | L-4-hydroxyphenylglycine-L-arginyl-D-4-hydroxyphenylglycine-L-seryl-L 4-hydroxyphenylglycine + H2O ⇌ D-4-hydroxyphenylglycine-L-seryl-L 4-hydroxyphenylglycine + L-4-hydroxyphenylglycine-L-arginine | cytosol | - | gp_EGW__ZERO____EIGHT____NINE____EIGHT____EIGHT______FOUR____SIX______ONE__ or gp_EGV__NINE____TWO____NINE____SIX____FIVE______FOUR____SIX______ONE__ or gp_EGW__ZERO____NINE____ZERO____ZERO____EIGHT______FOUR____SIX______ONE__ or gp_EGW__ZERO____SEVEN____THREE____ONE____EIGHT______FOUR____SIX______ONE__ or gp_EGW__ZERO____FOUR____FIVE____FIVE____ZERO______FOUR____SIX______ONE__ or gp_EGW__ONE____ZERO____THREE____FOUR____FIVE______FOUR____SIX______ONE__ or gp_EGW__ZERO____NINE____ZERO____ZERO____SEVEN______FOUR____SIX______ONE__ or gp_EGW__ZERO____SEVEN____THREE____ONE____SEVEN______FOUR____SIX______ONE__ or gp_EGW__ZERO____SEVEN____THREE____ONE____FOUR______FOUR____SIX______ONE__ or gp_EGW__ONE____THREE____EIGHT____TWO____ONE______FOUR____SIX______ONE__ or gp_EGW__ZERO____SEVEN____THREE____ONE____SIX______FOUR____SIX______ONE__ or gp_EGV__NINE____THREE____NINE____SEVEN____SEVEN______FOUR____SIX______ONE__ or gp_EGW__ZERO____EIGHT____NINE____EIGHT____SIX______FOUR____SIX______ONE__ or gp_EGW__ZERO____EIGHT____NINE____EIGHT____SEVEN______FOUR____SIX______ONE__ or gp_EGW__ONE____ONE____FIVE____EIGHT____ONE______FOUR____SIX______ONE__ or gp_EGW__ZERO____EIGHT____NINE____EIGHT____FIVE______FOUR____SIX______ONE__ or gp_EGW__ZERO____SEVEN____THREE____TWO____ZERO______FOUR____SIX______ONE__ | -
MNXR129555: succinamate hydrolase | succinamate + H2O → succinate + ammonium | cytosol | - | gp_EGW__ZERO____FIVE____EIGHT____EIGHT____SEVEN______FOUR____SIX______ONE__ or gp_EGW__ZERO____SIX____ZERO____NINE____TWO______FOUR____SIX______ONE__ | -
MNXR117281: protein-ribulosamine 3-kinase | a [protein]-N6-D-ribulosyl-L-lysine + ATP → a [protein]-N6-(3-O-phospho-D-ribulosyl)-L-lysine + ADP + H+ | cytosol | - | gp_EGW__ONE____THREE____TWO____ZERO____SEVEN______FOUR____SIX______ONE__ or gp_EGW__ONE____THREE____TWO____ZERO____EIGHT______FOUR____SIX______ONE__ | -
RXN-22613: N-acetylmuramoyl-L-alanine amidase | Und-PP-[β-D-GlcNAc-(1→4)]-MurNAc-L-Ala-γ-D-Glu-meso-DAP-D-Ala-D-Lac + H2O → ditrans,octacis-undecaprenyldiphospho-N-acetyl-(N-acetylglucosaminyl)muramate + L-alanyl-γ-D-glutamyl-meso-2,6-diaminopimeloyl-D-alanyl-D-lactate + H+ | cytosol | - | gp_EGV__NINE____FIVE____FOUR____NINE____ZERO______FOUR____SIX______ONE__ | -
MNXR117876: RXN-13039 | [(R)-lipoyl]adenylate + [glycine cleavage system lipoyl-carrier protein]-L-lysine → a [glycine-cleavage complex H protein] N6-[(R)-lipoyl]-L-lysine + AMP + 2 H+ | cytosol | - | - | -
MNXR116222: alkyl hydroperoxide reductase | an organic hydroperoxide + NADH + H+ → an alcohol + H2O + NAD+ | cytosol | - | gp_EGW__ONE____ONE____SEVEN____ONE____EIGHT______FOUR____SIX______ONE__ or gp_EGW__ZERO____TWO____EIGHT____FIVE____SEVEN______FOUR____SIX______ONE__ or gp_EGV__NINE____SIX____SEVEN____TWO____SIX______FOUR____SIX______ONE__ or gp_EGW__ZERO____ZERO____SIX____ZERO____FIVE______FOUR____SIX______ONE__ or gp_EGV__NINE____FOUR____FIVE____NINE____TWO______FOUR____SIX______ONE__ | -
MNXR147703: protein-tyrosine phosphatase | a [protein]-L-tyrosine phosphate + H2O → phosphate + a [protein]-L-tyrosine | cytosol | - | gp_EGV__NINE____SEVEN____FOUR____SEVEN____TWO______FOUR____SIX______ONE__ or gp_EGW__ZERO____NINE____ONE____SIX____ZERO______FOUR____SIX______ONE__ or gp_EGV__NINE____TWO____FOUR____EIGHT____FIVE______FOUR____SIX______ONE__ or gp_EGV__NINE____NINE____ZERO____SEVEN____EIGHT______FOUR____SIX______ONE__ or gp_EGW__ZERO____ONE____THREE____SIX____FIVE______FOUR____SIX______ONE__ or gp_EGW__ZERO____TWO____ONE____SEVEN____ZERO______FOUR____SIX______ONE__ or gp_EGV__NINE____SEVEN____EIGHT____ONE____EIGHT______FOUR____SIX______ONE__ or gp_EGW__ZERO____TWO____ONE____SEVEN____ONE______FOUR____SIX______ONE__ or gp_EGW__ZERO____FOUR____FOUR____FIVE____FIVE______FOUR____SIX______ONE__ or gp_EGV__NINE____THREE____TWO____FIVE____THREE______FOUR____SIX______ONE__ or gp_EGW__ZERO____FIVE____ONE____SIX____ONE______FOUR____SIX______ONE__ or gp_EGW__ONE____FIVE____ZERO____NINE____EIGHT______FOUR____SIX______ONE__ or gp_EGW__ZERO____NINE____NINE____FIVE____FOUR______FOUR____SIX______ONE__ or gp_EGW__ONE____TWO____EIGHT____FIVE____SIX______FOUR____SIX______ONE__ or gp_EGW__ZERO____NINE____ONE____FOUR____FOUR______FOUR____SIX______ONE__ or gp_EGW__ONE____THREE____FIVE____EIGHT____SEVEN______FOUR____SIX______ONE__ or gp_EGW__ZERO____THREE____EIGHT____SIX____THREE______FOUR____SIX______ONE__ or gp_EGW__ZERO____THREE____TWO____ONE____THREE______FOUR____SIX______ONE__ or gp_EGW__ZERO____EIGHT____FIVE____NINE____FOUR______FOUR____SIX______ONE__ or gp_EGV__NINE____TWO____FOUR____THREE____SIX______FOUR____SIX______ONE__ or gp_EGV__NINE____THREE____ZERO____FIVE____ZERO______FOUR____SIX______ONE__ or gp_EGV__NINE____NINE____NINE____FIVE____THREE______FOUR____SIX______ONE__ or gp_EGW__ZERO____THREE____NINE____ZERO____FOUR______FOUR____SIX______ONE__ or gp_EGW__ZERO____ZERO____EIGHT____EIGHT____NINE______FOUR____SIX______ONE__ or gp_EGW__ZERO____ZERO____NINE____ONE____NINE______FOUR____SIX______ONE__ or gp_EGW__ONE____FIVE____TWO____FOUR____TWO______FOUR____SIX______ONE__ or gp_EGW__ZERO____SIX____FIVE____THREE____SIX______FOUR____SIX______ONE__ or gp_EGW__ONE____THREE____ZERO____ONE____SEVEN______FOUR____SIX______ONE__ or gp_EGW__ZERO____EIGHT____FIVE____SEVEN____SIX______FOUR____SIX______ONE__ or gp_EGW__ZERO____ONE____ONE____FOUR____SIX______FOUR____SIX______ONE__ or gp_EGW__ZERO____EIGHT____SEVEN____NINE____SEVEN______FOUR____SIX______ONE__ or gp_EGW__ONE____FOUR____FOUR____FIVE____SIX______FOUR____SIX______ONE__ or gp_EGV__NINE____SIX____SIX____TWO____ZERO______FOUR____SIX______ONE__ or gp_EGW__ZERO____FOUR____SIX____TWO____SIX______FOUR____SIX______ONE__ or gp_EGW__ZERO____ONE____TWO____TWO____SIX______FOUR____SIX______ONE__ or gp_EGW__ZERO____THREE____TWO____TWO____THREE______FOUR____SIX______ONE__ or gp_EGV__NINE____ONE____NINE____ZERO____FIVE______FOUR____SIX______ONE__ or gp_EGV__NINE____FIVE____NINE____TWO____ONE______FOUR____SIX______ONE__ or gp_EGV__NINE____THREE____FOUR____FIVE____ZERO______FOUR____SIX______ONE__ or gp_EGV__NINE____FOUR____TWO____THREE____EIGHT______FOUR____SIX______ONE__ or gp_EGW__ZERO____TWO____FOUR____NINE____SEVEN______FOUR____SIX______ONE__ or gp_EGW__ZERO____SEVEN____THREE____TWO____SIX______FOUR____SIX______ONE__ or gp_EGW__ZERO____SEVEN____FOUR____ONE____NINE______FOUR____SIX______ONE__ or gp_EGW__ONE____ZERO____SIX____TWO____SEVEN______FOUR____SIX______ONE__ or gp_EGV__NINE____NINE____NINE____THREE____ONE______FOUR____SIX______ONE__ or gp_EGW__ONE____TWO____THREE____NINE____ZERO______FOUR____SIX______ONE__ or gp_EGV__NINE____SEVEN____SIX____SIX____FIVE______FOUR____SIX______ONE__ or gp_EGV__NINE____THREE____SEVEN____TWO____THREE______FOUR____SIX______ONE__ or gp_EGV__NINE____TWO____FOUR____ONE____FIVE______FOUR____SIX______ONE__ or gp_EGW__ZERO____THREE____NINE____FIVE____ONE______FOUR____SIX______ONE__ or gp_EGV__NINE____SEVEN____EIGHT____ONE____NINE______FOUR____SIX______ONE__ or gp_EGV__NINE____TWO____FIVE____THREE____ONE______FOUR____SIX______ONE__ or gp_EGV__NINE____EIGHT____FOUR____FOUR____EIGHT______FOUR____SIX______ONE__ or gp_EGV__NINE____ONE____FIVE____FOUR____SEVEN______FOUR____SIX______ONE__ or gp_EGW__ZERO____SEVEN____NINE____SEVEN____ZERO______FOUR____SIX______ONE__ or gp_EGW__ZERO____NINE____EIGHT____NINE____FOUR______FOUR____SIX______ONE__ or gp_EGW__ZERO____EIGHT____EIGHT____SEVEN____ONE______FOUR____SIX______ONE__ or gp_EGV__NINE____TWO____SIX____FOUR____ONE______FOUR____SIX______ONE__ or gp_EGV__NINE____THREE____TWO____FIVE____EIGHT______FOUR____SIX______ONE__ or gp_EGV__NINE____SEVEN____EIGHT____TWO____ZERO______FOUR____SIX______ONE__ or gp_EGW__ZERO____FOUR____NINE____SEVEN____SIX______FOUR____SIX______ONE__ or gp_EGW__ONE____TWO____SIX____TWO____FOUR______FOUR____SIX______ONE__ or gp_EGW__ONE____ONE____FOUR____TWO____NINE______FOUR____SIX______ONE__ or gp_EGW__ZERO____EIGHT____ONE____TWO____FIVE______FOUR____SIX______ONE__ or gp_EGW__ZERO____SEVEN____FIVE____TWO____FOUR______FOUR____SIX______ONE__ or gp_EGW__ZERO____ZERO____THREE____EIGHT____SEVEN______FOUR____SIX______ONE__ or gp_EGW__ONE____TWO____ONE____SEVEN____EIGHT______FOUR____SIX______ONE__ or gp_EGW__ONE____FOUR____SEVEN____SIX____SIX______FOUR____SIX______ONE__ or gp_EGV__NINE____TWO____FOUR____NINE____SIX______FOUR____SIX______ONE__ or gp_EGW__ZERO____ZERO____FIVE____ZERO____TWO______FOUR____SIX______ONE__ or gp_EGW__ZERO____SIX____ONE____FIVE____ONE______FOUR____SIX______ONE__ or gp_EGV__NINE____SEVEN____THREE____SEVEN____THREE______FOUR____SIX______ONE__ or gp_EGW__ONE____ONE____EIGHT____ONE____SIX______FOUR____SIX______ONE__ or gp_EGV__NINE____FIVE____ZERO____ONE____TWO______FOUR____SIX______ONE__ or gp_EGW__ZERO____THREE____SEVEN____EIGHT____ONE______FOUR____SIX______ONE__ or gp_EGW__ZERO____ZERO____TWO____NINE____ZERO______FOUR____SIX______ONE__ or gp_EGV__NINE____FIVE____FIVE____SEVEN____SIX______FOUR____SIX______ONE__ or gp_EGV__NINE____TWO____ONE____FIVE____TWO______FOUR____SIX______ONE__ or gp_EGW__ZERO____THREE____FOUR____SEVEN____FIVE______FOUR____SIX______ONE__ or gp_EGV__NINE____TWO____EIGHT____SIX____SIX______FOUR____SIX______ONE__ or gp_EGV__NINE____THREE____SEVEN____SIX____NINE______FOUR____SIX______ONE__ or gp_EGW__ONE____ONE____SEVEN____FIVE____SEVEN______FOUR____SIX______ONE__ or gp_EGW__ZERO____SEVEN____SEVEN____ONE____TWO______FOUR____SIX______ONE__ or gp_EGW__ZERO____SIX____SIX____NINE____THREE______FOUR____SIX______ONE__ or gp_EGW__ZERO____FOUR____ONE____EIGHT____TWO______FOUR____SIX______ONE__ or gp_EGW__ZERO____THREE____NINE____SIX____ONE______FOUR____SIX______ONE__ or gp_EGV__NINE____TWO____FIVE____SIX____ZERO______FOUR____SIX______ONE__ or gp_EGV__NINE____TWO____FIVE____SIX____ONE______FOUR____SIX______ONE__ or gp_EGV__NINE____THREE____FOUR____ONE____TWO______FOUR____SIX______ONE__ or gp_EGW__ONE____FOUR____SIX____NINE____ONE______FOUR____SIX______ONE__ or gp_EGV__NINE____EIGHT____FIVE____FIVE____THREE______FOUR____SIX______ONE__ or gp_EGV__NINE____ONE____FIVE____THREE____NINE______FOUR____SIX______ONE__ or gp_EGW__ZERO____SEVEN____SEVEN____ONE____THREE______FOUR____SIX______ONE__ or gp_EGW__ONE____TWO____SEVEN____ZERO____TWO______FOUR____SIX______ONE__ or gp_EGV__NINE____THREE____SEVEN____TWO____ONE______FOUR____SIX______ONE__ or gp_EGW__ZERO____FOUR____NINE____ZERO____THREE______FOUR____SIX______ONE__ or gp_EGW__ZERO____EIGHT____ONE____ONE____SEVEN______FOUR____SIX______ONE__ or gp_EGW__ZERO____TWO____FOUR____ONE____SIX______FOUR____SIX______ONE__ or gp_EGW__ZERO____ONE____THREE____SIX____SIX______FOUR____SIX______ONE__ or gp_EGV__NINE____TWO____ONE____ZERO____THREE______FOUR____SIX______ONE__ or gp_EGW__ONE____ZERO____EIGHT____ONE____EIGHT______FOUR____SIX______ONE__ or gp_EGW__ONE____THREE____EIGHT____EIGHT____FOUR______FOUR____SIX______ONE__ or gp_EGW__ONE____ONE____FIVE____FIVE____ZERO______FOUR____SIX______ONE__ or gp_EGW__ZERO____SIX____SEVEN____FOUR____SEVEN______FOUR____SIX______ONE__ or gp_EGW__ONE____TWO____TWO____NINE____EIGHT______FOUR____SIX______ONE__ or gp_EGV__NINE____TWO____ONE____FOUR____FIVE______FOUR____SIX______ONE__ or gp_EGW__ZERO____TWO____NINE____ONE____ZERO______FOUR____SIX______ONE__ or gp_EGW__ONE____TWO____THREE____ZERO____FOUR______FOUR____SIX______ONE__ or gp_EGV__NINE____SIX____EIGHT____THREE____THREE______FOUR____SIX______ONE__ or gp_EGW__ONE____FOUR____ZERO____ZERO____THREE______FOUR____SIX______ONE__ or gp_EGV__NINE____SEVEN____FOUR____SEVEN____ZERO______FOUR____SIX______ONE__ or gp_EGW__ZERO____FIVE____FIVE____SEVEN____SIX______FOUR____SIX______ONE__ or gp_EGW__ZERO____ONE____ONE____SIX____SIX______FOUR____SIX______ONE__ or gp_EGV__NINE____TWO____ONE____FOUR____FOUR______FOUR____SIX______ONE__ or gp_EGV__NINE____NINE____TWO____THREE____ONE______FOUR____SIX______ONE__ or gp_EGW__ZERO____FIVE____FIVE____ONE____NINE______FOUR____SIX______ONE__ | -
MNXR116162: protein-tyrosine sulfotransferase | a [protein]-L-tyrosine + 3'-phosphoadenylyl-sulfate → adenosine 3',5'-bisphosphate + a protein L-tyrosine-O-sulfate + H+ | cytosol | - | gp_EGW__ONE____TWO____SIX____SIX____FOUR______FOUR____SIX______ONE__ or gp_EGW__ZERO____SEVEN____ONE____NINE____THREE______FOUR____SIX______ONE__ | -
MNXR193918: protein adenylyltransferase | a [protein]-L-tyrosine + ATP → a [protein]-O-(5'-adenylyl)-L-tyrosine + diphosphate | cytosol | - | gp_EGW__ONE____ONE____NINE____SEVEN____FOUR______FOUR____SIX______ONE__ | -
MNXR120101: RXN-16454 | a [protein]-L-tyrosine + 2 dioxygen → topaquinone + hydrogen peroxide + H+ | cytosol | - | - | -
MNXR119265: luteolin monoglucuronide β-glucuronidase | luteolin 7-O-β-D-glucuronide + H2O ⇌ luteolin + β-D-glucuronate + H+ | cytosol | - | gp_EGV__NINE____EIGHT____NINE____ONE____TWO______FOUR____SIX______ONE__ or gp_EGV__NINE____EIGHT____EIGHT____SEVEN____FIVE______FOUR____SIX______ONE__ or gp_EGW__ONE____TWO____SIX____SIX____SEVEN______FOUR____SIX______ONE__ | -
MNXR119263: luteolin triglucoronide β-glucuronidase | luteolin 7-O-[β-D-glucosyluronate-(1,2)-β-D-glucosiduronate]-4'-O-β-D-glucosiduronate + H2O ⇌ luteolin 7-O-β-D-diglucuronide + β-D-glucuronate | cytosol | - | gp_EGV__NINE____EIGHT____NINE____ONE____TWO______FOUR____SIX______ONE__ or gp_EGV__NINE____EIGHT____EIGHT____SEVEN____FIVE______FOUR____SIX______ONE__ or gp_EGW__ONE____TWO____SIX____SIX____SEVEN______FOUR____SIX______ONE__ | -
MNXR119262: luteolin-7-O-diglucuronide peroxidase | 2 luteolin 7-O-β-D-diglucuronide + hydrogen peroxide → 2 a radical of luteolin-7-O-diglucuronide + 2 H2O | cytosol | - | gp_EGW__ZERO____FOUR____NINE____ONE____ZERO______FOUR____SIX______ONE__ or gp_EGV__NINE____SIX____SIX____ONE____SIX______FOUR____SIX______ONE__ or gp_EGV__NINE____SIX____SIX____ONE____FOUR______FOUR____SIX______ONE__ | -
MNXR164872: RXN-20517 | an N-oleoyl-phosphatidylethanolamine + H2O → oleoyl ethanolamide + a phosphatidate + H+ | cytosol | - | gp_EGV__NINE____TWO____SEVEN____EIGHT____ZERO______FOUR____SIX______ONE__ | -
MNXR188487: NAD+ synthase | ammonium + ATP + nicotinate adenine dinucleotide → H+ + AMP + diphosphate + NAD+ | cytosol | - | gp_EGW__ZERO____ONE____NINE____TWO____SIX______FOUR____SIX______ONE__ | -
MNXR132050: isoaspartyl peptidase | N-β-aspartyl-L-arginine + H2O → L-aspartate + L-arginine | cytosol | - | gp_EGW__ONE____ZERO____EIGHT____SEVEN____FIVE______FOUR____SIX______ONE__ or gp_EGV__NINE____TWO____SEVEN____SIX____SEVEN______FOUR____SIX______ONE__ | -
MNXR140333: RXN-13564 | 2 L-arginine + 2 NADPH + 2 H+ + 2 dioxygen → 2 Nω-hydroxy-L-arginine + 2 NADP+ + 2 H2O | cytosol | - | - | -
MNXR191882: RXN-13565 | 2 Nω-hydroxy-L-arginine + NADPH + 2 dioxygen → 2 L-citrulline + 2 nitric oxide + NADP+ + 2 H2O + H+ | cytosol | - | - | -
MNXR115534: N-acetylmuramoyl-L-alanine amidase | a lipid II + H2O → ditrans,octacis-undecaprenyldiphospho-N-acetyl-(N-acetylglucosaminyl)muramate + a peptidoglycan pentapeptide | cytosol | - | gp_EGV__NINE____FIVE____FOUR____NINE____ZERO______FOUR____SIX______ONE__ | -
MNXR103520: N1,N12-diacetylspermidine oxidase | N1,N12-diacetylspermine + dioxygen + H2O → N1-acetylspermidine + 3-acetamidopropanal + hydrogen peroxide | cytosol | - | gp_EGW__ONE____ZERO____ZERO____SEVEN____FIVE______FOUR____SIX______ONE__ or gp_EGV__NINE____TWO____FOUR____ONE____ZERO______FOUR____SIX______ONE__ | -
MNXR164864: N-acylsphingosine amidohydrolase | a (2'R)-2'-hydroxy-phytoceramide + H2O → a phytosphingosine + a (2R)-2-hydroxy even numbered straight chain 2,3,4-saturated fatty acid | cytosol | - | gp_EGV__NINE____THREE____SEVEN____THREE____NINE______FOUR____SIX______ONE__ or gp_EGW__ZERO____FOUR____TWO____EIGHT____TWO______FOUR____SIX______ONE__ or gp_EGV__NINE____EIGHT____THREE____FOUR____EIGHT______FOUR____SIX______ONE__ or gp_EGV__NINE____NINE____NINE____TWO____ONE______FOUR____SIX______ONE__ or gp_EGW__ZERO____ONE____ONE____NINE____FOUR______FOUR____SIX______ONE__ | -
MNXR164992: RXN-20648 | a phytosphingosine + ATP → a phytosphingosine 1-phosphate + ADP + H+ | cytosol | - | gp_EGW__ZERO____FOUR____SIX____NINE____ONE______FOUR____SIX______ONE__ | -
MNXR123637: 4-hydroxysphinganine N-acyltransferase | a very-long-chain fatty acyl-CoA + a phytosphingosine → a very-long-chain phytoceramide + CoA + H+ | cytosol | - | - | -
MNXR103069: inorganic pyrophosphatase | H2O + diphosphate → H+ + 2 phosphate | cytosol | - | gp_EGW__ZERO____ZERO____EIGHT____SEVEN____TWO______FOUR____SIX______ONE__ or gp_EGV__NINE____THREE____SEVEN____SEVEN____SIX______FOUR____SIX______ONE__ or gp_EGW__ONE____FOUR____NINE____TWO____FIVE______FOUR____SIX______ONE__ | -
MNXR115120: α-1,3-mannosyl-glycoprotein 4-β-N-acetylglucosaminyltransferase | UDP-N-acetyl-α-D-glucosamine + a {β-D-GlcNAc-(1→2)-[β-D-GlcNAc-(1→4)]-α-D-Man-(1→3)-[β-D-GlcNAc-(1→2)-[β-D-GlcNAc-(1→6)]-α-D-Man-(1→6)]-β-D-Man-(1→4)-β-D-GlcNAc-(1→4)-β-D-GlcNAc}-N-Asn-[protein] → a [(2,4),(2,4,6)]-N-linked glycan + H+ + UDP | cytosol | - | gp_EGV__NINE____THREE____FIVE____SEVEN____TWO______FOUR____SIX______ONE__ | -
MNXR115050: protein-L-isoaspartate (D-aspartate) O-methyltransferase | S-adenosyl-L-methionine + a [protein]-L-β-isoaspartate → S-adenosyl-L-homocysteine + a protein L-β-isoaspartate α-methyl ester | cytosol | - | gp_EGW__ZERO____FOUR____ONE____ONE____FOUR______FOUR____SIX______ONE__ or gp_EGV__NINE____SEVEN____ONE____FIVE____TWO______FOUR____SIX______ONE__ or gp_EGW__ONE____ZERO____FIVE____FIVE____THREE______FOUR____SIX______ONE__ | -
MNXR115532: 3.4.24.19-RXN | a procollagen + H2O → a procollagen without the C-terminal domain + a C-terminal domain of procollagen | cytosol | - | gp_EGV__NINE____NINE____TWO____SIX____TWO______FOUR____SIX______ONE__ or gp_EGV__NINE____ONE____NINE____SIX____TWO______FOUR____SIX______ONE__ | -
MNXR118380: sophorosyloxyfatty acid 6',6''-diacetate acetylesterase | a sophorosyloxyfatty acid 6',6''-diacetate + H2O → a sophorosyloxyfatty acid O(6'')-acetate + acetate + H+ | cytosol | - | gp_EGV__NINE____SEVEN____NINE____FIVE____TWO______FOUR____SIX______ONE__ | -
MNXR118381: acetylesterase | a sophorosyloxyfatty acid O(6'')-acetate + H2O → a sophorosyloxyfatty acid + acetate + H+ | cytosol | - | gp_EGV__NINE____SEVEN____NINE____FIVE____TWO______FOUR____SIX______ONE__ | -
MNXR118599: 4-aminobenzoate:hexaprenyl-diphosphate hexaprenyltransferase | all-trans-hexaprenyl diphosphate + 4-aminobenzoate ⇌ 3-all trans-hexaprenyl-4-aminobenzoate + diphosphate | cytosol | - | gp_EGV__NINE____EIGHT____NINE____ONE____THREE______FOUR____SIX______ONE__ | -
MNXR121519: nitrilase | 3-phenylpropionitrile + 2 H2O → 3-phenylpropanoate + ammonium | cytosol | - | gp_EGW__ZERO____EIGHT____FIVE____FIVE____FIVE______FOUR____SIX______ONE__ | -
MNXR164437: D-aminoacyl-tRNA deacylase | a D-tryptophanyl-[tRNATrp] + H2O → D-tryptophan + a tRNATrp + H+ | cytosol | - | gp_EGW__ZERO____EIGHT____THREE____ZERO____ZERO______FOUR____SIX______ONE__ or gp_EGV__NINE____FIVE____THREE____NINE____SIX______FOUR____SIX______ONE__ | -
MNXR149885: D-tryptophan 2,3-dioxygenase | D-tryptophan + dioxygen → N-formyl-D-kynurenine | cytosol | - | gp_EGV__NINE____FIVE____TWO____THREE____ZERO______FOUR____SIX______ONE__ or gp_EGV__NINE____FIVE____TWO____TWO____NINE______FOUR____SIX______ONE__ or gp_EGW__ZERO____EIGHT____NINE____ZERO____EIGHT______FOUR____SIX______ONE__ | -
MNXR117016: keratan galactose-6-sulfatase | [keratan]-galactose 6'-sulfate + H2O → [keratan]-galactose + sulfate + H+ | cytosol | - | gp_EGV__NINE____FOUR____ZERO____SEVEN____THREE______FOUR____SIX______ONE__ | -
MNXR115456: carboxypeptidase D | a [peptide]-with a C-terminal L-arginine + H2O → a peptide + L-arginine | cytosol | - | gp_EGW__ONE____THREE____THREE____THREE____SEVEN______FOUR____SIX______ONE__ or gp_EGV__NINE____EIGHT____ONE____NINE____SIX______FOUR____SIX______ONE__ or gp_EGV__NINE____EIGHT____ONE____NINE____FIVE______FOUR____SIX______ONE__ or gp_EGW__ZERO____THREE____EIGHT____NINE____FIVE______FOUR____SIX______ONE__ or gp_EGV__NINE____ONE____FIVE____NINE____FIVE______FOUR____SIX______ONE__ or gp_EGW__ONE____TWO____ONE____SEVEN____FOUR______FOUR____SIX______ONE__ or gp_EGW__ONE____THREE____THREE____THREE____SIX______FOUR____SIX______ONE__ or gp_EGV__NINE____SIX____ZERO____ONE____THREE______FOUR____SIX______ONE__ | -
MNXR148109: RXN-13721 | 3-hydroxy-isobutanoyl-CoA + H2O → 3-hydroxy-isobutanoate + H+ + CoA | cytosol | - | gp_EGW__ONE____FOUR____FOUR____EIGHT____ONE______FOUR____SIX______ONE__ | -
MNXR115360: lysozyme | a peptidoglycan + H2O → a peptidoglycan with N-acetylmuramoyl-pentapeptide at the reducing end + a peptidoglycan with N-acetyl-β-D-glucosamine at the non-reducing end | cytosol | - | gp_EGV__NINE____SIX____ZERO____ONE____SEVEN______FOUR____SIX______ONE__ or gp_EGW__ZERO____THREE____SIX____FIVE____ZERO______FOUR____SIX______ONE__ or gp_EGW__ZERO____SEVEN____ZERO____TWO____THREE______FOUR____SIX______ONE__ or gp_EGV__NINE____TWO____NINE____FOUR____ONE______FOUR____SIX______ONE__ or gp_EGW__ZERO____FOUR____ONE____ZERO____SEVEN______FOUR____SIX______ONE__ or gp_EGV__NINE____ONE____THREE____NINE____ONE______FOUR____SIX______ONE__ or gp_EGW__ONE____FOUR____TWO____EIGHT____FIVE______FOUR____SIX______ONE__ or gp_EGV__NINE____FOUR____THREE____SEVEN____FOUR______FOUR____SIX______ONE__ or gp_EGW__ZERO____THREE____NINE____SIX____FIVE______FOUR____SIX______ONE__ or gp_EGV__NINE____THREE____EIGHT____ZERO____EIGHT______FOUR____SIX______ONE__ or gp_EGW__ONE____FOUR____SEVEN____FOUR____EIGHT______FOUR____SIX______ONE__ or gp_EGW__ZERO____THREE____SIX____FOUR____NINE______FOUR____SIX______ONE__ or gp_EGW__ONE____ZERO____NINE____ZERO____ONE______FOUR____SIX______ONE__ or gp_EGW__ONE____ONE____THREE____ZERO____EIGHT______FOUR____SIX______ONE__ | -
MNXR103368: pyridoxal phosphatase | pyridoxal 5'-phosphate + H2O → pyridoxal + phosphate | cytosol | - | gp_EGV__NINE____FIVE____SIX____FOUR____SEVEN______FOUR____SIX______ONE__ or gp_EGV__NINE____FOUR____THREE____TWO____ONE______FOUR____SIX______ONE__ | -
MNXR116055: 10-formyltetrahydrofolate:L-methionyl-tRNAfMet N-formyltransferase | an N10-formyltetrahydrofolate + an L-methionyl-[initiator tRNAMet] → a tetrahydrofolate + an N-formyl-L-methionyl-[initiator tRNAmet] + H+ | cytosol | - | gp_EGW__ONE____ZERO____NINE____EIGHT____FIVE______FOUR____SIX______ONE__ | -
MNXR190862: cytidine kinase | cytidine + GTP → H+ + CMP + GDP | cytosol | - | gp_EGW__ZERO____EIGHT____NINE____SEVEN____FOUR______FOUR____SIX______ONE__ or gp_EGW__ONE____ONE____ZERO____EIGHT____NINE______FOUR____SIX______ONE__ or gp_EGV__NINE____TWO____NINE____ONE____NINE______FOUR____SIX______ONE__ or gp_EGW__ONE____ONE____ZERO____NINE____ONE______FOUR____SIX______ONE__ | -
3.1.13.3-RXN: oligonucleotidase | a double-stranded oligonucleotide + H2O → a nucleoside 5'-monophosphate | cytosol | - | gp_EGV__NINE____THREE____TWO____SIX____EIGHT______FOUR____SIX______ONE__ or gp_EGW__ONE____THREE____SIX____SIX____SIX______FOUR____SIX______ONE__ | -
MNXR185061: mannosyl-oligosaccharide 1,3-1,6-α-mannosidase | a β-D-GlcNAc-(1→2)-α-D-Man-(1→3)-[α-D-Man-(1→3)-[α-D-Man-(1→6)]-α-D-Man-(1→6)]-[β-D-Xyl-(1→2)]-β-D-Man-(1→4)-β-D-GlcNAc-(1→4)-α-D-GlcNAc-N-Asn-[protein] + 2 H2O → a β-D-GlcNAc-(1→2)-α-D-Man-(1→3)-[α-D-Man-(1→6)]-[β-D-Xyl-(1→2)]-β-D-Man-(1→4)-β-D-GlcNAc-(1→4)-β-D-GlcNAc-N-Asn-[protein] + 2 α-D-mannopyranose | cytosol | - | gp_EGW__ONE____TWO____SEVEN____NINE____EIGHT______FOUR____SIX______ONE__ or gp_EGW__ZERO____FOUR____ZERO____THREE____THREE______FOUR____SIX______ONE__ or gp_EGW__ZERO____FOUR____ZERO____THREE____TWO______FOUR____SIX______ONE__ | -
MNXR187066: α-1,6-mannosyl-glycoprotein 2-β-N-acetylglucosaminyltransferase | UDP-N-acetyl-α-D-glucosamine + a β-D-GlcNAc-(1→2)-α-D-Man-(1→3)-[α-D-Man-(1→6)]-[β-D-Xyl-(1→2)]-β-D-Man-(1→4)-β-D-GlcNAc-(1→4)-β-D-GlcNAc-N-Asn-[protein] → a β-D-GlcNAc-(1→2)-α-D-Man-(1→3)-[β-D-GlcNAc-(1→2)-α-D-Man-(1→6)]-[β-D-Xyl-(1→2)]-β-D-Man-(1→4)-β-D-GlcNAc-(1→4)-β-D-GlcNAc}-N-Asn-[protein] + UDP + H+ | cytosol | - | gp_EGW__ZERO____NINE____TWO____SIX____FOUR______FOUR____SIX______ONE__ | -
MNXR115041: tRNA (guanosine-2'-O-)-methyltransferase | S-adenosyl-L-methionine + a guanosine18 in tRNA → a 2'-O-methylguanosine18 in tRNA + S-adenosyl-L-homocysteine + H+ | cytosol | - | gp_EGW__ZERO____SIX____ONE____ONE____SIX______FOUR____SIX______ONE__ or gp_EGW__ZERO____THREE____THREE____THREE____THREE______FOUR____SIX______ONE__ | -
MNXR114937: 1.14.13.98-RXN | cholesterol + a reduced [NADPH-hemoprotein reductase] + dioxygen → (24S)-24-hydroxycholesterol + an oxidized [NADPH-hemoprotein reductase] + H2O | cytosol | - | gp_EGW__ONE____ZERO____SEVEN____SEVEN____NINE______FOUR____SIX______ONE__ | -
MNXR114938: 24-hydroxycholesterol 7α-hydroxylase | (24S)-24-hydroxycholesterol + a reduced [NADPH-hemoprotein reductase] + dioxygen → (24S)-cholest-5-ene-3β,7α,24-triol + an oxidized [NADPH-hemoprotein reductase] + H2O | cytosol | - | gp_EGW__ONE____THREE____NINE____SIX____THREE______FOUR____SIX______ONE__ | -
MNXR101928: GDP phosphatase | GDP + H2O → H+ + GMP + phosphate | cytosol | - | gp_EGW__ZERO____SIX____EIGHT____SEVEN____FOUR______FOUR____SIX______ONE__ or gp_EGV__NINE____SEVEN____EIGHT____SEVEN____SEVEN______FOUR____SIX______ONE__ or gp_EGW__ZERO____ONE____SIX____FOUR____NINE______FOUR____SIX______ONE__ | -
MNXR146271: Acyl-coenzyme A thioesterase 8 | choloyl-CoA + H2O → H+ + cholate + CoA | cytosol | - | gp_EGV__NINE____SEVEN____SIX____NINE____ONE______FOUR____SIX______ONE__ or gp_EGV__NINE____EIGHT____THREE____ONE____THREE______FOUR____SIX______ONE__ | -
MNXR118618: diphthine synthase | 3 S-adenosyl-L-methionine + a 2-[(3S)-3-amino-3-carboxypropyl]-L-histidine-[translation elongation factor 2] → a diphthine-[translation elongation factor 2] + 3 S-adenosyl-L-homocysteine + 3 H+ | cytosol | - | gp_EGW__ONE____TWO____FOUR____ONE____ONE______FOUR____SIX______ONE__ | -
MNXR116603: RXN-10948 | D-myo-inositol (4,5)-bisphosphate + ATP → H+ + D-myo-inositol (1,4,5)-trisphosphate + ADP | cytosol | - | gp_EGV__NINE____TWO____TWO____FOUR____NINE______FOUR____SIX______ONE__ | -
MNXR117716: tRNA pseudouridine38/39 synthase | a uridine38/39 in tRNA → a pseudouridine38/39 in tRNA | cytosol | - | gp_EGW__ONE____ONE____ONE____THREE____SIX______FOUR____SIX______ONE__ or gp_EGW__ZERO____TWO____FOUR____THREE____ZERO______FOUR____SIX______ONE__ | -
MNXR148442: trans-4-carboxymethylenebut-2-en-4-olide lactonohydrolase | trans-dienelactone + H2O → H+ + 2-maleylacetate | cytosol | - | gp_EGW__ZERO____FIVE____TWO____TWO____SEVEN______FOUR____SIX______ONE__ | -
MNXR139229: RXN-9922 | 3-hydroxy-cis,cis-muconate ⇌ 2-maleylacetate | cytosol | - | - | -
MNXR103109: guanosine-3',5'-bis(diphosphate) 3'-diphosphatase | ppGpp + H2O → diphosphate + GDP | cytosol | - | gp_EGW__ONE____TWO____SEVEN____NINE____NINE______FOUR____SIX______ONE__ or gp_EGW__ZERO____SIX____ZERO____ONE____FIVE______FOUR____SIX______ONE__ | -
MNXR115300: 3',5'-cyclic-nucleotide phosphodiesterase | a nucleoside cyclic 3',5'-monophosphate + H2O → a nucleoside 5'-monophosphate + H+ | cytosol | - | gp_EGW__ZERO____FIVE____ONE____EIGHT____FIVE______FOUR____SIX______ONE__ or gp_EGW__ZERO____SIX____NINE____SIX____ZERO______FOUR____SIX______ONE__ or gp_EGV__NINE____ONE____SIX____THREE____ONE______FOUR____SIX______ONE__ or gp_EGW__ZERO____THREE____ZERO____NINE____EIGHT______FOUR____SIX______ONE__ or gp_EGW__ZERO____ZERO____FIVE____SEVEN____FOUR______FOUR____SIX______ONE__ or gp_EGV__NINE____NINE____THREE____ONE____ZERO______FOUR____SIX______ONE__ or gp_EGW__ZERO____FOUR____EIGHT____ZERO____FOUR______FOUR____SIX______ONE__ or gp_EGW__ZERO____NINE____NINE____SIX____NINE______FOUR____SIX______ONE__ or gp_EGW__ZERO____SEVEN____NINE____SEVEN____SEVEN______FOUR____SIX______ONE__ or gp_EGW__ZERO____FIVE____ONE____FIVE____THREE______FOUR____SIX______ONE__ or gp_EGW__ONE____ONE____TWO____FIVE____ONE______FOUR____SIX______ONE__ or gp_EGW__ZERO____EIGHT____FIVE____NINE____NINE______FOUR____SIX______ONE__ or gp_EGV__NINE____SEVEN____TWO____EIGHT____FIVE______FOUR____SIX______ONE__ or gp_EGV__NINE____SEVEN____FOUR____FOUR____NINE______FOUR____SIX______ONE__ or gp_EGW__ZERO____TWO____FIVE____ZERO____EIGHT______FOUR____SIX______ONE__ or gp_EGV__NINE____NINE____ZERO____SIX____ZERO______FOUR____SIX______ONE__ or gp_EGV__NINE____SIX____ONE____ZERO____THREE______FOUR____SIX______ONE__ or gp_EGW__ZERO____NINE____FIVE____TWO____TWO______FOUR____SIX______ONE__ or gp_EGV__NINE____TWO____ZERO____FIVE____ONE______FOUR____SIX______ONE__ or gp_EGW__ZERO____FOUR____TWO____THREE____ZERO______FOUR____SIX______ONE__ or gp_EGV__NINE____SIX____ONE____NINE____FIVE______FOUR____SIX______ONE__ | -
MNXR118468: tRNA-specific adenosine-34 deaminase | H+ + an adenine34 in tRNA + H2O → a hypoxanthine 34 in tRNAs + ammonium | cytosol | - | gp_EGW__ZERO____TWO____FIVE____TWO____THREE______FOUR____SIX______ONE__ | -
MNXR146952: nitrilase | a nitrile + 2 H2O → a carboxylate + ammonium | cytosol | - | gp_EGW__ZERO____EIGHT____FIVE____FIVE____FIVE______FOUR____SIX______ONE__ | -
MNXR149609: N-acylsphingosine amidohydrolase | a dihydroceramide + H2O ⇌ sphinganine + a carboxylate | cytosol | - | gp_EGV__NINE____THREE____SEVEN____THREE____NINE______FOUR____SIX______ONE__ or gp_EGW__ZERO____FOUR____TWO____EIGHT____TWO______FOUR____SIX______ONE__ or gp_EGV__NINE____EIGHT____THREE____FOUR____EIGHT______FOUR____SIX______ONE__ or gp_EGV__NINE____NINE____NINE____TWO____ONE______FOUR____SIX______ONE__ or gp_EGW__ZERO____ONE____ONE____NINE____FOUR______FOUR____SIX______ONE__ | -
MNXR167182: C14 dihydroceramide synthase | myristoyl-CoA + sphinganine → N-(myristoyl)-sphinganine + CoA + H+ | cytosol | - | gp_EGV__NINE____SEVEN____FOUR____TWO____EIGHT______FOUR____SIX______ONE__ or gp_EGW__ZERO____NINE____EIGHT____SIX____NINE______FOUR____SIX______ONE__ or gp_EGV__NINE____THREE____SIX____ZERO____SIX______FOUR____SIX______ONE__ or gp_EGW__ZERO____THREE____THREE____NINE____FOUR______FOUR____SIX______ONE__ or gp_EGW__ZERO____SIX____FIVE____FIVE____THREE______FOUR____SIX______ONE__ or gp_EGV__NINE____FOUR____EIGHT____ONE____FIVE______FOUR____SIX______ONE__ or gp_EGW__ZERO____SIX____FIVE____FIVE____TWO______FOUR____SIX______ONE__ or gp_EGV__NINE____FIVE____SIX____THREE____SEVEN______FOUR____SIX______ONE__ | -
MNXR188848: sphinganine kinase | sphinganine + ATP ⇌ H+ + sphinganine 1-phosphate + ADP | cytosol | - | gp_EGW__ZERO____FOUR____SIX____NINE____ONE______FOUR____SIX______ONE__ | -
MNXR188844: dihydrosphingosine phosphate lyase | sphinganine 1-phosphate ⇌ hexadecanal + O-phosphoethanolamine | cytosol | - | gp_EGV__NINE____THREE____SEVEN____SIX____FIVE______FOUR____SIX______ONE__ | -
MNXR97976: phosphoryl-ethanolamine phosphatase | O-phosphoethanolamine + H2O → ethanolamine + phosphate | cytosol | - | gp_EGW__ZERO____ONE____SEVEN____SIX____SEVEN______FOUR____SIX______ONE__ | -
MNXR189828: phytosphingosine 1-phosphate aldolase | phytosphingosine (C18) 1-phosphate ⇌ (R)-2-hydroxyhexadecanal + O-phosphoethanolamine | cytosol | - | gp_EGV__NINE____THREE____SEVEN____SIX____FIVE______FOUR____SIX______ONE__ | -
MNXR149616: dihydrospingosine C-4 hydroxylase | sphinganine + dioxygen + 2 a ferrocytochrome b5 + 2 H+ → phytosphingosine + H2O + 2 a ferricytochrome b5 | cytosol | - | gp_EGW__ZERO____SEVEN____SIX____ZERO____SIX______FOUR____SIX______ONE__ or gp_EGW__ZERO____SEVEN____SIX____ZERO____FIVE______FOUR____SIX______ONE__ or gp_EGW__ONE____ZERO____SEVEN____EIGHT____THREE______FOUR____SIX______ONE__ | -
MNXR189866: phytosphingosine kinase | phytosphingosine + ATP → phytosphingosine (C18) 1-phosphate + ADP + H+ | cytosol | - | gp_EGW__ZERO____FOUR____SIX____NINE____ONE______FOUR____SIX______ONE__ | -
MNXR115076: long-chain-alcohol O-fatty-acyltransferase | a long-chain fatty acyl-CoA + a long-chain fatty alcohol ⇌ CoA + a long-chain alcohol--long-chain acyl wax ester | cytosol | - | gp_EGV__NINE____TWO____THREE____ONE____EIGHT______FOUR____SIX______ONE__ or gp_EGV__NINE____SIX____NINE____EIGHT____TWO______FOUR____SIX______ONE__ or gp_EGV__NINE____TWO____SEVEN____ZERO____EIGHT______FOUR____SIX______ONE__ or gp_EGV__NINE____NINE____TWO____FIVE____THREE______FOUR____SIX______ONE__ | -
RXN-22817 | D-Xylf ⇌ D-xylopyranose | cytosol | - | - | -
MNXR105257: D-XYLOSE-1-DEHYDROGENASE-NADP+-RXN | D-xylopyranose + NADP+ ⇌ D-xylono-1,5-lactone + NADPH + H+ | cytosol | - | gp_EGW__ZERO____THREE____NINE____EIGHT____ONE______FOUR____SIX______ONE__ or gp_EGW__ZERO____FIVE____THREE____SIX____FOUR______FOUR____SIX______ONE__ | -
MNXR118725: RXN-14503 | aldehydo-D-xylose ⇌ D-xylopyranose | cytosol | - | - | -
MNXR117859: RXN-13017 | L-dihomomethionine + dioxygen + a reduced [NADPH-hemoprotein reductase] → N-hydroxy-L-dihomomethionine + H2O + an oxidized [NADPH-hemoprotein reductase] + H+ | cytosol | - | - | -
MNXR185540: S-(6-hydroxy-4-methylhexan-4-yl)-L-cysteine β-lyase | S-(6-hydroxy-4-methylhexan-4-yl)-L-cysteine + H2O → 3-methyl-3-sulfanylhexan-1-ol + pyruvate + ammonium | cytosol | - | gp_EGW__ZERO____FIVE____THREE____ZERO____FOUR______FOUR____SIX______ONE__ or gp_EGW__ZERO____EIGHT____SEVEN____FIVE____ZERO______FOUR____SIX______ONE__ or gp_EGW__ONE____FOUR____ONE____SIX____FIVE______FOUR____SIX______ONE__ | -
MNXR116668: G/U mismatch-specific uracil-DNA glycosylase | a DNA containing a mismatch + H2O → an apyrimidinic site in DNA + uracil | cytosol | - | gp_EGW__ONE____THREE____FOUR____SEVEN____TWO______FOUR____SIX______ONE__ or gp_EGW__ZERO____NINE____ONE____THREE____FIVE______FOUR____SIX______ONE__ | -
MNXR150019: FAD-AMP lyase | FAD → AMP + riboflavin cyclic-4',5'-phosphate | cytosol | - | gp_EGW__ONE____FOUR____FOUR____FOUR____FIVE______FOUR____SIX______ONE__ | -
MNXR117789: protein N-terminal methyltransferase | S-adenosyl-L-methionine + an N-terminal-(A/S)PK-[protein] → S-adenosyl-L-homocysteine + an N terminal N-methyl-(A/S)PK-[protein] + H+ | cytosol | - | - | -
MNXR117790: protein N-terminal methyltransferase | S-adenosyl-L-methionine + an N terminal N-methyl-(A/S)PK-[protein] → S-adenosyl-L-homocysteine + an N terminal N,N-dimethyl-(A/S)PK-[protein] + H+ | cytosol | - | - | -
MNXR117791: RXN-13224 | S-adenosyl-L-methionine + an N terminal N,N-dimethyl-(A/S)PK-[protein] → S-adenosyl-L-homocysteine + an N terminal N,N,N-trimethyl-(A/S)PK-[protein] + H+ | cytosol | - | - | -
MNXR123889: steroid 21-monooxygenase | a C21-steroid + dioxygen + a reduced [NADPH-hemoprotein reductase] → a 21-hydroxy-C21-steroid + H2O + an oxidized [NADPH-hemoprotein reductase] | cytosol | - | gp_EGV__NINE____FIVE____TWO____FIVE____NINE______FOUR____SIX______ONE__ | -
MNXR115413: 3.2.1.96-RXN | a high-mannose N-linked glycoprotein + H2O → a [protein]-N4-(N-acetyl-β-D-glucosaminyl)-L-asparagine + (mannosyl)n-(1→4)-N-acetyl-D-glucosamine | cytosol | - | gp_EGW__ZERO____EIGHT____TWO____THREE____EIGHT______FOUR____SIX______ONE__ | -